KBase model GCF_000146185.1: Transport
Organism: Lachnospira eligens ATCC 27750
47 reactions and 27 genes.
The model file names no subsystems; reactions are grouped by the subsystem or pathway that their identifiers have in BiGG, VMH, KEGG or MetaCyc, so a group may be only a fragment of its pathway.

1. Transport of dicarboxylates, extracellular, EC 2.A.56.-.-
   H+ [extracellular space] + Fumarate [extracellular space] <=> H+ [cytosol] + Fumarate [cytosol]
   Genes: dctP [EUBELI_RS11415]

2. Transport of succinate, extracellular, EC 2.A.56.-.-
   Succinate [extracellular space] + H+ [extracellular space] <=> Succinate [cytosol] + H+ [cytosol]
   Genes: dctP [EUBELI_RS11415]

3. Lead (Pb+2) ABC transporter
   H2O [cytosol] + ATP [cytosol] + Pb [cytosol] => ADP [cytosol] + Phosphate [cytosol] + H+ [cytosol] + Pb [extracellular space]
   Genes: EUBELI_RS07090 and EUBELI_RS06940 and EUBELI_RS02795

4. arsenobetaine transport in via proton symport
   H+ [extracellular space] + ARSENOBETAINE [extracellular space] <=> H+ [cytosol] + ARSENOBETAINE [cytosol]
   Genes: EUBELI_RS12590

5. oligopeptide-transporting ATPase, EC 3.6.3.23, 3.A.1.5.-
   H2O [cytosol] + ATP [cytosol] + L-alanylglycine [extracellular space] => ADP [cytosol] + Phosphate [cytosol] + H+ [cytosol] + L-alanylglycine [cytosol]
   Genes: EUBELI_RS10170 or EUBELI_RS11950

6. Dipeptide transport via ABC system (ala-thr), EC 3.A.1.5.-
   H2O [cytosol] + ATP [cytosol] + ala-L-Thr-L [extracellular space] => ADP [cytosol] + Phosphate [cytosol] + H+ [cytosol] + ala-L-Thr-L [cytosol]
   Genes: EUBELI_RS10170 or EUBELI_RS11950

7. Dipeptide transport via ABC system (ala-glu), EC 3.A.1.5.-
   H2O [cytosol] + ATP [cytosol] + ala-L-glu-L [extracellular space] => ADP [cytosol] + Phosphate [cytosol] + H+ [cytosol] + ala-L-glu-L [cytosol]
   Genes: EUBELI_RS10170 or EUBELI_RS11950

8. salicin transport via PEP:Pyr PTS
   Phosphoenolpyruvate [cytosol] + Salicin [extracellular space] <=> Pyruvate [cytosol] + Salicin-6P [cytosol]
   Genes: ptsP [EUBELI_RS12735] and ptsP [EUBELI_RS06170]

9. chromate transport out via proton antiport, EC 2.A.51.-.-
   H+ [extracellular space] + chromate [cytosol] <=> H+ [cytosol] + chromate [extracellular space]
   Genes: EUBELI_RS02890 and EUBELI_RS10565 and EUBELI_RS02895 and EUBELI_RS10560

10. oligopeptide-transporting ATPase, EC 3.6.3.23, 3.A.1.5.-
   H2O [cytosol] + ATP [cytosol] + Cys-Gly [extracellular space] => ADP [cytosol] + Phosphate [cytosol] + H+ [cytosol] + Cys-Gly [cytosol]
   Genes: EUBELI_RS10170 or EUBELI_RS11950

11. Ammonia transport via diffusion
   NH3 [extracellular space] <=> NH3 [cytosol]
   Genes: EUBELI_RS03550

12. oligopeptide-transporting ATPase, EC 3.6.3.23, 3.A.1.5.-
   H2O [cytosol] + ATP [cytosol] + Gly-Met [extracellular space] => ADP [cytosol] + Phosphate [cytosol] + H+ [cytosol] + Gly-Met [cytosol]
   Genes: EUBELI_RS10170 or EUBELI_RS11950

13. oligopeptide-transporting ATPase, EC 3.6.3.23, 3.A.1.5.-
   H2O [cytosol] + ATP [cytosol] + ala-L-asp-L [extracellular space] => ADP [cytosol] + Phosphate [cytosol] + H+ [cytosol] + ala-L-asp-L [cytosol]
   Genes: EUBELI_RS10170 or EUBELI_RS11950

14. melibiose transport in via symport
   H+ [extracellular space] + Melibiose [extracellular space] <=> H+ [cytosol] + Melibiose [cytosol]
   Genes: EUBELI_RS13080

15. Gly-Phe ABC transporters, EC 3.A.1.5.-
   H2O [cytosol] + ATP [cytosol] + Gly-Phe [extracellular space] => ADP [cytosol] + Phosphate [cytosol] + H+ [cytosol] + Gly-Phe [cytosol]
   Genes: EUBELI_RS10170 or EUBELI_RS11950

16. Gly-Cys ABC transporters, EC 3.A.1.5.-
   H2O [cytosol] + ATP [cytosol] + Gly-Cys [extracellular space] => ADP [cytosol] + Phosphate [cytosol] + H+ [cytosol] + Gly-Cys [cytosol]
   Genes: EUBELI_RS10170 or EUBELI_RS11950

17. oligopeptide-transporting ATPase, EC 3.6.3.23, 3.A.1.5.-
   H2O [cytosol] + ATP [cytosol] + Gly-Gln [extracellular space] => ADP [cytosol] + Phosphate [cytosol] + H+ [cytosol] + Gly-Gln [cytosol]
   Genes: EUBELI_RS10170 or EUBELI_RS11950

18. riboflavin transport in via proton symport
   H+ [extracellular space] + Riboflavin [extracellular space] <=> H+ [cytosol] + Riboflavin [cytosol]
   Genes: EUBELI_RS12755

19. ATP phosphohydrolase (vitamin B12-importing), EC 3.6.3.33
   H2O [cytosol] + ATP [cytosol] + Vitamin B12r [extracellular space] => ADP [cytosol] + Phosphate [cytosol] + H+ [cytosol] + Vitamin B12r [cytosol]
   Genes: EUBELI_RS07250 and EUBELI_RS11240 and EUBELI_RS11250 and EUBELI_RS11245

20. Gly-Try ABC transporters, EC 3.A.1.5.-
   H2O [cytosol] + ATP [cytosol] + Gly-Tyr [extracellular space] => ADP [cytosol] + Phosphate [cytosol] + H+ [cytosol] + Gly-Tyr [cytosol]
   Genes: EUBELI_RS10170 or EUBELI_RS11950

21. Proton sodium antiport
   H+ [cytosol] + Na+ [extracellular space] <=> H+ [extracellular space] + Na+ [cytosol]
   Genes: EUBELI_RS12775 or EUBELI_RS12775

22. Glycine betaine transport via proton symport, reversible, EC 2.A.1.6.-
   H+ [extracellular space] + BET [extracellular space] <=> H+ [cytosol] + BET [cytosol]
   Genes: EUBELI_RS12590

23. cobalt transport in/out via permease (no H+)
   Co2+ [cytosol] <=> Co2+ [extracellular space]
   Genes: EUBELI_RS07570

24. oligopeptide-transporting ATPase, EC 3.6.3.23, 3.A.1.5.-
   H2O [cytosol] + ATP [cytosol] + Ala-Leu [extracellular space] => ADP [cytosol] + Phosphate [cytosol] + H+ [cytosol] + Ala-Leu [cytosol]
   Genes: EUBELI_RS10170 or EUBELI_RS11950

25. nitrate-transporting ATPase, EC 3.6.3.26, 7.3.2.e
   H2O [cytosol] + ATP [cytosol] + Nitrate [extracellular space] => ADP [cytosol] + Phosphate [cytosol] + H+ [cytosol] + Nitrate [cytosol]
   Genes: EUBELI_RS06815

26. oligopeptide-transporting ATPase, EC 3.6.3.23
   H2O [cytosol] + ATP [cytosol] + gly-asp-L [extracellular space] => ADP [cytosol] + Phosphate [cytosol] + H+ [cytosol] + gly-asp-L [cytosol]
   Genes: EUBELI_RS10170 or EUBELI_RS11950

27. Hypoxanthine ion-coupled transport
   H+ [extracellular space] + HYXN [extracellular space] <=> H+ [cytosol] + HYXN [cytosol]
   Genes: EUBELI_RS06225

28. Dipeptide transport via ABC system (gly-pro-L), EC 3.A.1.5.-
   H2O [cytosol] + ATP [cytosol] + gly-pro-L [extracellular space] => ADP [cytosol] + Phosphate [cytosol] + H+ [cytosol] + gly-pro-L [cytosol]
   Genes: EUBELI_RS10170 or EUBELI_RS11950

29. sulfate transport in via proton symport, EC 2.A.53.-.-
   Sulfate [extracellular space] + H+ [extracellular space] <=> Sulfate [cytosol] + H+ [cytosol]
   Genes: EUBELI_RS10800 and EUBELI_RS00835

30. Gly-Leu ABC transporters, EC 3.A.1.5.-
   H2O [cytosol] + ATP [cytosol] + Gly-Leu [extracellular space] => ADP [cytosol] + Phosphate [cytosol] + H+ [cytosol] + Gly-Leu [cytosol]
   Genes: EUBELI_RS10170 or EUBELI_RS11950

31. Biotin ABC transporter
   H2O [cytosol] + ATP [cytosol] + BIOT [extracellular space] => ADP [cytosol] + Phosphate [cytosol] + H+ [cytosol] + BIOT [cytosol]
   Genes: EUBELI_RS05680

32. O2 transport via diffusion
   O2 [extracellular space] <=> O2 [cytosol]

33. Vitamin ABC transport
   H2O [cytosol] + ATP [cytosol] + Vitamin B12 [extracellular space] => ADP [cytosol] + Phosphate [cytosol] + H+ [cytosol] + Vitamin B12 [cytosol]
   Genes: EUBELI_RS07250 and EUBELI_RS11240 and EUBELI_RS11250 and EUBELI_RS11245

34. Dipeptide transport via ABC system (gly-glu)
   H2O [cytosol] + ATP [cytosol] + gly-glu-L [extracellular space] => ADP [cytosol] + Phosphate [cytosol] + H+ [cytosol] + gly-glu-L [cytosol]
   Genes: EUBELI_RS10170 or EUBELI_RS11950

35. oligopeptide-transporting ATPase, EC 3.6.3.23, 3.A.1.5.-
   H2O [cytosol] + ATP [cytosol] + Ala-Gln [extracellular space] => ADP [cytosol] + Phosphate [cytosol] + H+ [cytosol] + Ala-Gln [cytosol]
   Genes: EUBELI_RS10170 or EUBELI_RS11950

36. Uracil permease, EC 2.A.40.-.-
   H+ [extracellular space] + Uracil [extracellular space] <=> H+ [cytosol] + Uracil [cytosol]
   Genes: EUBELI_RS06095

37. Dipeptide transport via ABC system (met-ala), EC 3.A.1.5.-
   H2O [cytosol] + ATP [cytosol] + met-L-ala-L [extracellular space] => ADP [cytosol] + Phosphate [cytosol] + H+ [cytosol] + met-L-ala-L [cytosol]
   Genes: EUBELI_RS10170 or EUBELI_RS11950

38. Dipeptide transport via ABC system (gly-asn), EC 3.A.1.5.-
   H2O [cytosol] + ATP [cytosol] + gly-asn-L [extracellular space] => ADP [cytosol] + Phosphate [cytosol] + H+ [cytosol] + gly-asn-L [cytosol]
   Genes: EUBELI_RS10170 or EUBELI_RS11950

39. oligopeptide-transporting ATPase, EC 3.6.3.23, 3.A.1.5.-
   H2O [cytosol] + ATP [cytosol] + Ala-His [extracellular space] => ADP [cytosol] + Phosphate [cytosol] + H+ [cytosol] + Ala-His [cytosol]
   Genes: EUBELI_RS10170 or EUBELI_RS11950

40. CO2 transporter via diffusion
   CO2 [extracellular space] <=> CO2 [cytosol]

41. transport of 4-hydroxybenzyl alcohol [extraorganism-cytosol](passive)
   4-Hydroxy-benzylalcohol [cytosol] => 4-Hydroxy-benzylalcohol [extracellular space]

42. ZN2t4
   Zn2+ [extracellular space] + H+ [cytosol] + K+ [cytosol] => Zn2+ [cytosol] + H+ [extracellular space] + K+ [extracellular space]

43. chlorideion transport out via diffusion
   Cl- [extracellular space] => Cl- [cytosol]

44. Copper transport via ABC system
   H2O [cytosol] + ATP [cytosol] + Cu2+ [extracellular space] => ADP [cytosol] + Phosphate [cytosol] + Cu2+ [cytosol] + H+ [cytosol]
   Genes: EUBELI_RS07090 and EUBELI_RS06940 and EUBELI_RS02795

45. Copper-transporting ATPase, EC 3.6.3.-, 3.6.3.4, 3.A.3.-.-
   H2O [cytosol] + ATP [cytosol] + Cu2+ [cytosol] => ADP [cytosol] + Phosphate [cytosol] + Cu2+ [extracellular space] + H+ [cytosol]
   Genes: EUBELI_RS07090 and EUBELI_RS06940 and EUBELI_RS02795

46. Mg2+-importing ATPase, EC 3.6.3.2, 7.2.2.m
   H2O [cytosol] + ATP [cytosol] + Mg [extracellular space] => ADP [cytosol] + Phosphate [cytosol] + H+ [cytosol] + Mg [cytosol]

47. magnesium transport in/out via permease (no H+), EC 1.A.35.-.-
   Mg [cytosol] <=> Mg [extracellular space]
   Genes: EUBELI_RS07570

Genes: dctP, EUBELI_RS07090, EUBELI_RS06940, EUBELI_RS02795, EUBELI_RS12590, EUBELI_RS10170, EUBELI_RS11950, ptsP, EUBELI_RS02890, EUBELI_RS10565, EUBELI_RS02895, EUBELI_RS10560, EUBELI_RS03550, EUBELI_RS13080, EUBELI_RS12755, EUBELI_RS07250, EUBELI_RS11240, EUBELI_RS11250, EUBELI_RS11245, EUBELI_RS12775, EUBELI_RS07570, EUBELI_RS06815, EUBELI_RS06225, EUBELI_RS10800, EUBELI_RS00835, EUBELI_RS05680, EUBELI_RS06095